Cell wall biosynthesis in Enterococcus faecalis 7330082 2
Subsystem of AGORA2 Enterococcus faecalis 7330082 2, a genome-scale metabolic model of Enterococcus faecalis 7330082 2, version 2.01. It holds 64 reactions and 27 genes.

- N-Acetyl-beta-D-mannosaminyl-1,4-N-acetyl-D- glucosaminyldiphosphoundecaprenol + 45 CDPglycerol ⇌ 45 CMP + 45 H+ + Prenol-45n teichoic acid in the cytosol. CDP-glycerol polyglycerophosphate glycerophosphotransferase, encoded by Q9Q_RS13865 and unknown gene.
- 45 D-alanine + 45 ATP + Prenol-45n teichoic acid → 45 AMP + 45 H2O + 45 Diphosphate + Prenol-45n teichoic acid-alanine substituted in the cytosol. D-alanine-polyphosphoribitol ligase, encoded by Q9Q_RS11770 and Q9Q_RS11775 and Q9Q_RS11780 and Q9Q_RS11765.
- Peptidoglycan polymer (n-1 subunits) + Prenol-45n teichoic acid-alanine substituted ⇌ glycerol teichoic acid (n=45), linked, D-ala substituted + Undecaprenyl phosphate in the cytosol. Teichoic acid D-alanine substituted export, encoded by Q9Q_RS13790 and Q9Q_RS13795.
- UDP-N-acetyl-alpha-D-glucosamine(2-) + Undecaprenyl phosphate → UMP + Undecaprenyl diphospho N-acetyl-glucosamine in the cytosol. UDP-N-acetylglucosamine:undecaprenylphosphate N-acetylglucosamine -1-phosphate transferase (EC 2.7.8.33), encoded by Q9Q_RS13735.
- H2O + 30 UDP-N-acetyl-D-galactosamine(2-) + 30 UDPglucose ⇌ minor teichoic acid (acetylgalactosamine glucose phosphate, n=30) + 30 UDP + 30 UMP in the cytosol. Minor teichoic acid synthesis (n=30), no gene assigned.
- UDP-N-acetylmuramoyl-L-alanyl-gamma-D-glutamyl-L-lysyl-D-alanyl-D-alanine + Undecaprenyl phosphate → Undecaprenyl-diphospho-N-acetylmuramoyl-L-alanyl-gamma-D-glutamyl-L-lysyl-D-alanyl-D-alanine + UMP in the cytosol. phospho-N-acetylmuramoyl-pentapeptide-transferase (gamma-glutamate) (EC 2.7.8.13), encoded by Q9Q_RS10750.
- Undecaprenyl-diphospho-N-acetylmuramoyl-L-alanyl-gamma-D-glutamyl-L-lysyl-D-alanyl-D-alanine + UDP-N-acetyl-alpha-D-glucosamine(2-) → H+ + Undecaprenyl-diphospho-N-acetylmuramoyl-(N-acetylglucosamine)-L-alanyl-gamma-D-glutamyl-L-lysyl-D-alanyl-D-alanine + UDP in the cytosol. UDP-N-acetylglucosamine-N-acetylmuramyl-(pentapeptide)pyrophosphoryl-undecaprenol N-acetylglucosamine transferase (EC 2.4.1.227), encoded by Q9Q_RS10760.
- ATP + Ammonium + Undecaprenyl-diphospho-N-acetylmuramoyl-(N-acetylglucosamine)-L-alanyl-gamma-D-glutamyl-L-lysyl-D-alanyl-D-alanine → ADP + H+ + phosphate + Undecaprenyl-diphospho-N-acetylmuramoyl-(N-acetylglucosamine)-L-alanyl-D-isoglutaminyl-L-lysyl-D-alanyl-D-alanine in the cytosol. glutamine synthetase (uaaGgla) (EC 6.3.1.2), encoded by Q9Q_RS13910.
- Undecaprenyl phosphate + UDP-N-acetylmuramoyl-L-alanyl-D-glutamyl-meso-2,6-diaminopimeloyl-D-alanyl-D-alanine → Undecaprenyl-diphospho-N-acetylmuramoyl-L-alanyl-D-glutamyl-meso-2,6-diaminopimeloyl-D-alanyl-D-alanine + UMP in the cytosol. phospho-N-acetylmuramoyl-pentapeptide-transferase (meso-2,6-diaminopimelate) (EC 2.7.8.13), encoded by Q9Q_RS10750.
- UDP-N-acetyl-alpha-D-glucosamine(2-) + Undecaprenyl-diphospho-N-acetylmuramoyl-L-alanyl-D-glutamyl-meso-2,6-diaminopimeloyl-D-alanyl-D-alanine → H+ + Undecaprenyl-diphospho-N-acetylmuramoyl-(N-acetylglucosamine)-L-ala-D-glu-meso-2,6-diaminopimeloyl-D-ala-D-ala + UDP in the cytosol. UDP-N-acetylglucosamine-N-acetylmuramyl-(pentapeptide)pyrophosphoryl-undecaprenol N-acetylglucosamine transferase (EC 2.4.1.227), encoded by Q9Q_RS10760.
- ATP + Ammonium + Undecaprenyl-diphospho-N-acetylmuramoyl-(N-acetylglucosamine)-L-ala-D-glu-meso-2,6-diaminopimeloyl-D-ala-D-ala → ADP + H+ + phosphate + Undecaprenyl-diphospho-N-acetylmuramoyl-(N-acetylglucosamine)-L-alanyl-D-glutaminyl-meso-2,6-diaminopimeloyl-D-alanyl-D-alanine in the cytosol. glutamine synthetase (uaagmda) (EC 6.3.1.2), encoded by Q9Q_RS13910.
- Peptidoglycan polymer (n-1 subunits) + H+ + Undecaprenyl-diphospho-N-acetylmuramoyl-(N-acetylglucosamine)-L-ala-D-glu-meso-2,6-diaminopimeloyl-D-ala-D-ala → Peptidoglycan polymer (n subunits) + CO2 + Undecaprenyl diphosphate in the cytosol. Peptidoglycan subunit synthesis, encoded by Q9Q_RS04020 or Q9Q_RS09240 or Q9Q_RS06595.
- H2O + Undecaprenyl diphosphate → H+ + phosphate + Undecaprenyl phosphate in the cytosol. undecaprenyl-diphosphatase (EC 3.6.1.27), encoded by Q9Q_RS13015.
- Peptidoglycan polymer (n-1 subunits) + Prenol-45n teichoic acid-glucose substituted ⇌ glycerol teichoic acid (n=45), linked, glucose substituted + Undecaprenyl phosphate in the cytosol. Teichoic acid glucose substituted export, encoded by Q9Q_RS13790 and Q9Q_RS13795.
- Peptidoglycan polymer (n-1 subunits) + Prenol-45n teichoic acid ⇌ glycerol teichoic acid (n=45), linked, unsubstituted + Undecaprenyl phosphate in the cytosol. Teichoic acid unsubstituted export, encoded by Q9Q_RS13795 and Q9Q_RS13790.
- Prenol-45n teichoic acid + 45 UDPglucose ⇌ 45 H+ + Prenol-45n teichoic acid-glucose substituted + 45 UDP in the cytosol. Polyglycerol-phosphate alpha-glucosyltransferase, no gene assigned.
- Ethanolamine → Acetaldehyde + Ammonium in the cytosol. Ethanolamine ammonia-lyase (EC 4.3.1.7), encoded by Q9Q_RS06070 or Q9Q_RS06065.
- Acetyl-CoA + D-Glucosamine 1-phosphate → N-Acetyl-D-glucosamine 1-phosphate + CoA + H+ in the cytosol. glucosamine-1-phosphate N-acetyltransferase (EC 2.3.1.157), encoded by 1151198.3.2652_5_4.peg.
- ATP + Ammonium + Undecaprenyl-diphospho-N-acetylmuramoyl-(N-acetylglucosamine)-L-alanyl-D-glutamyl-L-lysyl-D-alanyl-D-alanine → ADP + H+ + phosphate + Undecaprenyl-diphospho-N-acetylmuramoyl-(N-acetylglucosamine)-L-alanyl-D-glutaminyl-L-lysyl-D-alanyl-D-alanine in the cytosol. glutamine synthetase (uaaAgld) (EC 6.3.1.2), encoded by Q9Q_RS13910.
- Glycerol 3-phosphate + fa6coa,Iso-C16:0 CoA Isohexadecanoyl-CoA ⇌ 1-hexadecanoyl-sn-glycerol 3-phosphate + CoA in the cytosol. Hexadecanoyl(palmitoyl)-glycerol-3-phosphate O-acyltransferase, encoded by Q9Q_RS15530 and unknown gene.
- 1,2-Diisoheptadecanoyl-sn-glycerol + UDPglucose ⇌ H+ + Monoglucosyl-1,2 diisoheptadecanoylglycerol + UDP in the cytosol. isoheptadecanoyl-UDP-glucosyltransferase (monoglucosyl), no gene assigned.
- Monoglucosyl-1,2 diisoheptadecanoylglycerol + UDPglucose ⇌ Diglucosyl-1,2 diisoheptadecanoylglycerol + H+ + UDP in the cytosol. isoheptadecanoyl-UDP-glucosyltransferase (diglucosyl), no gene assigned.
- 24 CDPglycerol + Diglucosyl-1,2 diisoheptadecanoylglycerol ⇌ 24 CMP + 24 H+ + Isoheptadecanoyllipoteichoic acid (n=24), linked, unsubstituted in the cytosol. isoheptadecanoyl-lipoteichoic acid synthesis (n=24), linked, unsubstituted (EC 2.7.8.12), encoded by Q9Q_RS13865.
- Isoheptadecanoyllipoteichoic acid (n=24), linked, unsubstituted + 24 UDPglucose ⇌ 24 H+ + Isoheptadecanoyllipoteichoic acid (n=24), linked, glucose substituted + 24 UDP in the cytosol. Isoheptadecanoyl-lipoteichoic acid synthesis n=24 linked glucose substituted, no gene assigned.
- 24 D-alanine + 24 ATP + Isoheptadecanoyllipoteichoic acid (n=24), linked, unsubstituted → 24 AMP + 24 H2O + Isoheptadecanoyllipoteichoic acid (n=24), linked, D-alanine substituted + 24 Diphosphate in the cytosol. Isoheptadecanoyl-lipoteichoic acid synthesis n=24 unlinked D-alanine substituted, encoded by Q9Q_RS11780.
- Isoheptadecanoyllipoteichoic acid (n=24), linked, unsubstituted + 24 UDP-N-acetyl-alpha-D-glucosamine(2-) ⇌ 24 H+ + Isoheptadecanoyllipoteichoic acid (n=24), linked, N-acetyl-D-glucosamine + 24 UDP in the cytosol. isoheptadecanoyl-lipoteichoic acid synthesis (n=24), linked, N-acetylglucosamine substituted (EC 2.7.8.-), encoded by Q9Q_RS13735.
- D-Glucosamine 1-phosphate ⇌ D-Glucosamine 6-phosphate in the cytosol. phosphoglucosamine mutase (EC 5.4.2.10), encoded by 1151198.3.1132_3.peg or 1151198.3.1895_3.peg or 1151198.3.2064_3.peg.
- Glycerol 3-phosphate + Stearoyl-CoA (n-C18:0CoA) → 1-octadecanoyl-sn-glycerol 3-phosphate + CoA in the cytosol. Stearoyl-glycerol-3-phosphate O-acyltransferase, encoded by unknown gene and Q9Q_RS15530.
- 1,2-Diacyl-sn-glycerol (dioctadecanoyl, n-C18:0) + UDPglucose → H+ + Monoglucosyl-1,2 distearoylglycerol + UDP in the cytosol. Stearoyl-UDP-glucosyltransferase monoglucosyl, no gene assigned.
- Monoglucosyl-1,2 distearoylglycerol + UDPglucose → Diglucosyl-1,2 distearoylglycerol + H+ + UDP in the cytosol. Stearoyl-UDP-glucosyltransferase diglucosyl, no gene assigned.
- 24 CDPglycerol + Diglucosyl-1,2 distearoylglycerol ⇌ 24 CMP + 24 H+ + Stearoyllipoteichoic acid (n=24), linked, unsubstituted in the cytosol. stearoyl-lipoteichoic acid synthesis (n=24), linked, unsubstituted (EC 2.7.8.12), encoded by Q9Q_RS13865.
- Stearoyllipoteichoic acid (n=24), linked, unsubstituted + 24 UDPglucose ⇌ 24 H+ + Stearoyllipoteichoic acid (n=24), linked, glucose substituted + 24 UDP in the cytosol. Stearoyl-lipoteichoic acsd synthesis n=24 linked glucose substituted, no gene assigned.
- 24 D-alanine + 24 ATP + Stearoyllipoteichoic acid (n=24), linked, unsubstituted → 24 AMP + 24 H2O + 24 Diphosphate + Stearoyllipoteichoic acid (n=24), linked, D-alanine substituted in the cytosol. Stearoyl-lipoteichoic acid synthesis n=24 unlinked D-alanine substituted, encoded by Q9Q_RS11780.
- Stearoyllipoteichoic acid (n=24), linked, unsubstituted + 24 UDP-N-acetyl-alpha-D-glucosamine(2-) ⇌ 24 H+ + Stearoyllipoteichoic acid (n=24), linked, N-acetyl-D-glucosamine + 24 UDP in the cytosol. stearoyl-lipoteichoic acid synthesis (n=24), linked, N-acetylglucosamine substituted (EC 2.7.8.-), encoded by Q9Q_RS13735.
- Glycerol 3-phosphate + Tetradecanoyl-CoA (n-C14:0CoA) ⇌ 1-tetradecanoyl-sn-glycerol 3-phosphate + CoA in the cytosol. Tetradecanoyl-CoA(myristoyl)-glycerol-3-phosphate O-acyltransferase, encoded by unknown gene and Q9Q_RS15530.
- dTDP-4-dehydro-6-deoxy-alpha-D-glucose(2-) → dTDP-4-dehydro-6-deoxy-L-mannose(2-) in the cytosol. DTDP-4-Dehydrorhamnose 3, 5-Epimerase (EC 5.1.3.13), encoded by Q9Q_RS13760.
- 24 CDPglycerol + Diglucosyl-1,2 dimyristoylglycerol ⇌ 24 CMP + 24 H+ + Myristoyllipoteichoic acid (n=24), linked, unsubstituted in the cytosol. myristoyl-lipoteichoic acid synthesis (n=24), linked, unsubstituted (EC 2.7.8.12), encoded by Q9Q_RS13865.
- 24 D-alanine + 24 ATP + Myristoyllipoteichoic acid (n=24), linked, unsubstituted → 24 AMP + 24 H2O + Myristoyllipoteichoic acid (n=24), linked, D-alanine substituted + 24 Diphosphate in the cytosol. Myristoyl-lipoteichoic acid synthesis n=24 unlinked D-alanine substituted, encoded by Q9Q_RS11780.
- Myristoyllipoteichoic acid (n=24), linked, unsubstituted + 24 UDP-N-acetyl-alpha-D-glucosamine(2-) ⇌ 24 H+ + Myristoyllipoteichoic acid (n=24), linked, N-acetyl-D-glucosamine + 24 UDP in the cytosol. myristoyl-lipoteichoic acid synthesis (n=24), linked, N-acetylglucosamine substituted (EC 2.7.8.-), encoded by Q9Q_RS13735.
- 24 CDPglycerol + Diglucosyl-1,2 dipalmitoylglycerol ⇌ 24 CMP + 24 H+ + Palmitoyllipoteichoic acid (n=24), linked, unsubstituted in the cytosol. palmitoyl-lipoteichoic acid synthesis (n=24), linked, unsubstituted (EC 2.7.8.12), encoded by Q9Q_RS13865.
- 24 D-alanine + 24 ATP + Palmitoyllipoteichoic acid (n=24), linked, unsubstituted → 24 AMP + 24 H2O + Palmitoyllipoteichoic acid (n=24), linked, D-alanine substituted + 24 Diphosphate in the cytosol. Palmitoyl-lipoteichoic acid synthesis n=24 unlinked D-alanine substituted, encoded by Q9Q_RS11780.
- Palmitoyllipoteichoic acid (n=24), linked, unsubstituted + 24 UDP-N-acetyl-alpha-D-glucosamine(2-) ⇌ 24 H+ + Palmitoyllipoteichoic acid (n=24), linked, N-acetyl-D-glucosamine + 24 UDP in the cytosol. palmitoyl-lipoteichoic acid synthesis (n=24), linked, N-acetylglucosamine substituted (EC 2.7.8.-), encoded by Q9Q_RS13735.
- 24 CDPglycerol + Diglucosyl-1,2 dianteisopentadecanoylglycerol ⇌ Anteisopentadecanoyllipoteichoic acid (n=24), linked, unsubstituted + 24 CMP + 24 H+ in the cytosol. anteisopentadecanoyl-lipoteichoic acid synthesis (n=24), linked, unsubstituted (EC 2.7.8.12), encoded by Q9Q_RS13865.
- Anteisopentadecanoyllipoteichoic acid (n=24), linked, unsubstituted + 24 D-alanine + 24 ATP → Anteisopentadecanoyllipoteichoic acid (n=24), linked, D-alanine substituted + 24 AMP + 24 H2O + 24 Diphosphate in the cytosol. Anteisopentadecanoyl-lipoteichoic acid synthesis n=24 unlinked D-alanine substituted, encoded by Q9Q_RS11780.
- Anteisopentadecanoyllipoteichoic acid (n=24), linked, unsubstituted + 24 UDP-N-acetyl-alpha-D-glucosamine(2-) ⇌ Anteisopentadecanoyllipoteichoic acid (n=24), linked, N-acetyl-D-glucosamine + 24 H+ + 24 UDP in the cytosol. anteisopentadecanoyl-lipoteichoic acid synthesis (n=24), linked, N-acetylglucosamine substituted (EC 2.7.8.-), encoded by Q9Q_RS13735.
- 24 CDPglycerol + Diglucosyl-1,2 dianteisoheptadecanoylglycerol ⇌ Anteisoheptadecanoyllipoteichoic acid (n=24), linked, unsubstituted + 24 CMP + 24 H+ in the cytosol. anteisoheptadecanoyl-lipoteichoic acid synthesis (n=24), linked, unsubstituted (EC 2.7.8.12), encoded by Q9Q_RS13865.
- Anteisoheptadecanoyllipoteichoic acid (n=24), linked, unsubstituted + 24 UDPglucose ⇌ Anteisoheptadecanoyllipoteichoic acid (n=24), linked, glucose substituted + 24 H+ + 24 UDP in the cytosol. Anteisoheptadecanoyl-lipoteichoic acid synthesis n=24 linked glucose substituted, no gene assigned.
- Anteisoheptadecanoyllipoteichoic acid (n=24), linked, unsubstituted + 24 D-alanine + 24 ATP → Anteisoheptadecanoyllipoteichoic acid (n=24), linked, D-alanine substituted + 24 AMP + 24 H2O + 24 Diphosphate in the cytosol. Anteisoheptadecanoyl-lipoteichoic acid synthesis n=24 unlinked D-alanine substituted, encoded by Q9Q_RS11780.
- Anteisoheptadecanoyllipoteichoic acid (n=24), linked, unsubstituted + 24 UDP-N-acetyl-alpha-D-glucosamine(2-) ⇌ Anteisoheptadecanoyllipoteichoic acid (n=24), linked, N-acetyl-D-glucosamine + 24 H+ + 24 UDP in the cytosol. anteisoheptadecanoyl-lipoteichoic acid synthesis (n=24), linked, N-acetylglucosamine substituted (EC 2.7.8.-), encoded by Q9Q_RS13735.
- 24 CDPglycerol + Diglucosyl-1,2 diisotetradecanoylglycerol ⇌ 24 CMP + 24 H+ + Isotetradecanoyllipoteichoic acid (n=24), linked, unsubstituted in the cytosol. isotetradecanoyl-lipoteichoic acid synthesis (n=24), linked, unsubstituted (EC 2.7.8.12), encoded by Q9Q_RS13865.
- 24 D-alanine + 24 ATP + Isotetradecanoyllipoteichoic acid (n=24), linked, unsubstituted → 24 AMP + 24 H2O + Isotetradecanoyllipoteichoic acid (n=24), linked, D-alanine substituted + 24 Diphosphate in the cytosol. Isotetradecanoyl-lipoteichoic acid synthesis n=24 unlinked D-alanine substituted, encoded by Q9Q_RS11780.
- Isotetradecanoyllipoteichoic acid (n=24), linked, unsubstituted + 24 UDP-N-acetyl-alpha-D-glucosamine(2-) ⇌ 24 H+ + Isotetradecanoyllipoteichoic acid (n=24), linked, N-acetyl-D-glucosamine + 24 UDP in the cytosol. isotetradecanoyl-lipoteichoic acid synthesis (n=24), linked, N-acetylglucosamine substituted (EC 2.7.8.-), encoded by Q9Q_RS13735.
- 24 CDPglycerol + Diglucosyl-1,2 diisopentadecanoylglycerol ⇌ 24 CMP + 24 H+ + Isopentadecanoyllipoteichoic acid (n=24), linked, unsubstituted in the cytosol. isopentadecanoyl-lipoteichoic acid synthesis (n=24), linked, unsubstituted (EC 2.7.8.12), encoded by Q9Q_RS13865.
- 24 D-alanine + 24 ATP + Isopentadecanoyllipoteichoic acid (n=24), linked, unsubstituted → 24 AMP + 24 H2O + Isopentadecanoyllipoteichoic acid (n=24), linked, D-alanine substituted + 24 Diphosphate in the cytosol. Isopentadecanoyl-lipoteichoic acid synthesis n=24 unlinked D-alanine substituted, encoded by Q9Q_RS11780.
- Isopentadecanoyllipoteichoic acid (n=24), linked, unsubstituted + 24 UDP-N-acetyl-alpha-D-glucosamine(2-) ⇌ 24 H+ + Isopentadecanoyllipoteichoic acid (n=24), linked, N-acetyl-D-glucosamine + 24 UDP in the cytosol. isopentadecanoyl-lipoteichoic acid synthesis (n=24), linked, N-acetylglucosamine substituted (EC 2.7.8.-), encoded by Q9Q_RS13735.
- 24 CDPglycerol + Diglucosyl-1,2 diisohexadecanoylglycerol ⇌ 24 CMP + 24 H+ + Isohexadecanoyllipoteichoic acid (n=24), linked, unsubstituted in the cytosol. isohexadecanoyl-lipoteichoic acid synthesis (n=24), linked, unsubstituted (EC 2.7.8.12), encoded by Q9Q_RS13865.
- 24 D-alanine + 24 ATP + Isohexadecanoyllipoteichoic acid (n=24), linked, unsubstituted → 24 AMP + 24 H2O + Isohexadecanoyllipoteichoic acid (n=24), linked, D-alanine substituted + 24 Diphosphate in the cytosol. Isohexadecanoyl-lipoteichoic acid synthesis n=24 unlinked D-alanine substituted, encoded by Q9Q_RS11780.
- Isohexadecanoyllipoteichoic acid (n=24), linked, unsubstituted + 24 UDP-N-acetyl-alpha-D-glucosamine(2-) ⇌ 24 H+ + Isohexadecanoyllipoteichoic acid (n=24), linked, N-acetyl-D-glucosamine + 24 UDP in the cytosol. isohexadecanoyl-lipoteichoic acid synthesis (n=24), linked, N-acetylglucosamine substituted (EC 2.7.8.-), encoded by Q9Q_RS13735.
- H+ + NADPH + UDP-N-acetyl-3-O-(1-carboxyvinyl)-D-glucosamine → NADP+ + UDP-N-acetylmuramate in the cytosol. UDP-N-acetylenolpyruvoylglucosamine reductase (EC 1.1.1.158), encoded by Q9Q_RS11840.
- L-alanine + ATP + UDP-N-acetylmuramate → ADP + H+ + phosphate + UDP-N-acetylmuramoyl-L-alanine in the cytosol. UDP-N-acetylmuramoyl-L-alanine synthetase (EC 6.3.2.8), encoded by Q9Q_RS07185.
- ATP + D-Glutamate + UDP-N-acetylmuramoyl-L-alanine → ADP + H+ + phosphate + UDP-N-acetylmuramoyl-L-alanyl-D-glutamate in the cytosol. UDP-N-acetylmuramoyl-L-alanyl-D-glutamate synthetase (EC 6.3.2.9), encoded by Q9Q_RS10755.
- meso-2,6-Diaminoheptanedioate + ATP + UDP-N-acetylmuramoyl-L-alanyl-D-glutamate → ADP + H+ + phosphate + UDP-N-acetylmuramoyl-L-alanyl-D-gamma-glutamyl-meso-2,6-diaminopimelate in the cytosol. UDP-N-acetylmuramoyl-L-alanyl-D-glutamyl-meso-2,6-diaminopimelate synthetase (EC 6.3.2.13), no gene assigned.
- D-Alanyl-D-alanine + ATP + UDP-N-acetylmuramoyl-L-alanyl-D-gamma-glutamyl-meso-2,6-diaminopimelate → ADP + H+ + phosphate + UDP-N-acetylmuramoyl-L-alanyl-D-glutamyl-meso-2,6-diaminopimeloyl-D-alanyl-D-alanine in the cytosol. UDP-N-acetylmuramoyl-L-alanyl-D-glutamyl-meso-2,6-diaminopimeloyl-D-alanyl-D-alanine synthetase (EC 6.3.2.15), no gene assigned.
- Farnesyl diphosphate + 8 Isopentenyl diphosphate → 8 Diphosphate + Undecaprenyl diphosphate in the cytosol. Undecaprenyl diphosphate synthase (EC 2.5.1.31), encoded by Q9Q_RS12790.

Genes: Q9Q_RS13735, Q9Q_RS11770, Q9Q_RS11775, Q9Q_RS11780, Q9Q_RS11765, Q9Q_RS13865, Q9Q_RS06070, Q9Q_RS06065, 1151198.3.2652_5_4.peg, Q9Q_RS13910, Q9Q_RS15530, Q9Q_RS10750, Q9Q_RS04020, Q9Q_RS09240, Q9Q_RS06595, 1151198.3.1132_3.peg, 1151198.3.1895_3.peg, 1151198.3.2064_3.peg, Q9Q_RS13760, Q9Q_RS13790, Q9Q_RS13795, Q9Q_RS10760, Q9Q_RS10755, Q9Q_RS07185, Q9Q_RS11840, Q9Q_RS13015, Q9Q_RS12790